Cardiolipin Biosynthesis CL(i-14:0/18:0/i-20:0/i-21:0) (SMP0320672, PW326342)

Organism: Mus musculus
Category: Metabolite Pathway / Metabolic
Propagated by homology from PW242069

Summary:
Cardiolipin (CL) is an important component of the inner mitochondrial membrane where it constitutes about 20% of the total lipid composition. It is essential for the optimal function of numerous enzymes that are involved in mitochondrial energy metabolism (Wikipedia). Cardiolipin biosynthesis occurs mainly in the mitochondria, but there also exists an alternative synthesis route for CDP-diacylglycerol that takes place in the endoplasmic reticulum. This second route may supplement this pathway. All membrane-localized enzymes are coloured dark green in the image. First, dihydroxyacetone phosphate (or glycerone phosphate) from glycolysis is used by the cytosolic enzyme glycerol-3-phosphate dehydrogenase [NAD(+)] to synthesize sn-glycerol 3-phosphate. Second, the mitochondrial outer membrane enzyme glycerol-3-phosphate acyltransferase esterifies an acyl-group to the sn-1 position of sn-glycerol 3-phosphate to form 1-acyl-sn-glycerol 3-phosphate (lysophosphatidic acid or LPA). Third, the enzyme 1-acyl-sn-glycerol-3-phosphate acyltransferase converts LPA into phosphatidic acid (PA or 1,2-diacyl-sn-glycerol 3-phosphate) by esterifying an acyl-group to the sn-2 position of the glycerol backbone. PA is then transferred to the inner mitochondrial membrane to continue cardiolipin synthesis. Fourth, magnesium-dependent phosphatidate cytidylyltransferase catalyzes the conversion of PA into CDP-diacylglycerol. Fifth, CDP-diacylglycerol--glycerol-3-phosphate 3-phosphatidyltransferase synthesizes phosphatidylglycerophosphate (PGP). Sixth, phosphatidylglycerophosphatase and protein-tyrosine phosphatase dephosphorylates PGP to form phosphatidylglycerol (PG). Last, cardiolipin synthase catalyzes the synthesis of cardiolipin by transferring a phosphatidyl group from a second CDP-diacylglycerol to PG. It requires a divalent metal cation cofactor.

Reactions among these elements:
1. Dihydroxyacetone phosphate + NADH => Glycerol 3-phosphate + NAD; catalysed by Glycerol-3-phosphate dehydrogenase [NAD(+)], cytoplasmic (Gpd1)
2. Isotetradecanoyl-CoA + Glycerol 3-phosphate => Coenzyme A + LysoPA(i-14:0/0:0); catalysed by Glycerol-3-phosphate acyltransferase

Proteins:
Glycerol-3-phosphate dehydrogenase [NAD(+)], cytoplasmic (Gpd1, P13707); Glycerol-3-phosphate dehydrogenase [NAD(+)], cytoplasmic (Gpd1, Q5DTS5); 1-Acyl-sn-glycerol-3-phosphate acyltransferase epsilon (Agpat5, Q9D1E8); 1-acyl-sn-glycerol-3-phosphate acyltransferase epsilon (Agpat5, Q8CGN6); Phosphatidate cytidylyltransferase 2 (Cds2, Q99L43); Phosphatidate cytidylyltransferase 2 (Cds2, Q6NSU1); CDP-diacylglycerol--glycerol-3-phosphate 3-phosphatidyltransferase, mitochondrial (Pgs1, Q8BHF7); CDP-diacylglycerol--glycerol-3-phosphate 3-phosphatidyltransferase, mitochondrial (Pgs1, Q8R4R7); Phosphatidylglycerophosphatase and protein-tyrosine phosphatase 1 (Ptpmt1, Q66GT5); Phosphatidylglycerophosphatase and protein-tyrosine phosphatase 1 (Ptpmt1, Q9D622); Glycerol-3-phosphate acyltransferase; Cardiolipin synthase

Genes in the diagram:
Gpam, Crls1

Metabolites:
CDP-DG(i-20:0/i-21:0); Coenzyme A; Cytidine monophosphate; Cytidine triphosphate; Dihydroxyacetone phosphate; Glycerol 3-phosphate; Hydrogen Ion; Isotetradecanoyl-CoA; LysoPA(i-14:0/0:0); NAD; NADH; PG(16:0/16:0); Phosphate; Pyrophosphate; Stearoyl-CoA; Water

References:
PMID 3027100, PMID 3755721, PMID 3015943, PMID 1721057, PMID 16682971, PMID 16141072